Porphyrin and chlorophyll metabolism in Martelella endophytica
Subsystem of KBase model GCF_000960975.1, a genome-scale metabolic model of Martelella endophytica. It holds 23 reactions and 18 genes.
The model file names no subsystems; reactions are grouped by the subsystem or pathway that their identifiers have in BiGG, VMH, KEGG or MetaCyc, so a group may be only a fragment of its pathway.

1. Uroporphyrinogen I carboxy-lyase (rxn03384_c0), EC 4.1.1.37
   4 H+ + UroporphyrinogenI ⇌ 4 CO2 + CoproporphyrinogenI  (cytosol)
   Genes: TM49_RS04930

2. S-Adenosyl-L-methionine:precorrin-4 C20-methyltransferase (rxn02775_c0), EC 2.1.1.130
   S-Adenosyl-L-methionine + Precorrin 2 ⇌ S-Adenosyl-homocysteine + H+ + Precorrin 3A  (cytosol)
   Genes: TM49_RS22470

3. L-Glutamate:tRNA(Glu) ligase (AMP-forming) (rxn06937_c0), EC 6.1.1.17, 6.1.1.24
   ATP + L-Glutamate + tRNA-Glu → PPi + AMP + H+ + L-Glutamyl-tRNA-Glu  (cytosol)
   Genes: TM49_RS08435

4. 5-aminolevulinate hydro-lyase (adding 5-aminolevulinate and cyclizing; porphobilinogen-forming) (rxn00029_c0), EC 4.2.1.24
   2 5-Aminolevulinate → 2 H2O + H+ + Porphobilinogen  (cytosol)
   Genes: TM49_RS21580

5. porphobilinogen:(4-[2-carboxyethyl]-3-[carboxymethyl]pyrrol-2-yl)methyltransferase (hydrolysing) (rxn00060_c0), EC 2.5.1.61, 4.3.1.8
   H2O + 4 Porphobilinogen → 4 NH3 + Hydroxymethylbilane  (cytosol)
   Genes: TM49_RS21675

6. Hydroxymethylbilane hydro-lyase(cyclizing) (rxn02264_c0), EC 4.2.1.75
   Hydroxymethylbilane ⇌ H2O + UroporphyrinogenIII  (cytosol)
   Genes: TM49_RS21680

7. Uroporphyrinogen-III carboxy-lyase (rxn02288_c0), EC 4.1.1.37
   4 H+ + UroporphyrinogenIII ⇌ 4 CO2 + CoproporphyrinogenIII  (cytosol)
   Genes: TM49_RS04930

8. coproporphyrinogen-III:S-adenosyl-L-methionine oxidoreductase(decarboxylating) (rxn04704_c0), EC 1.3.98.3, 1.3.99.22
   2 S-Adenosyl-L-methionine + CoproporphyrinogenIII ⇌ 2 CO2 + 2 L-Methionine + ProtoporphyrinogenIX + 2 5'-Deoxyadenosine  (cytosol)
   Genes: TM49_RS17175

9. Coproporphyrinogen:oxygen oxidoreductase(decarboxylating) (rxn02303_c0), EC 1.3.3.3
   O2 + 2 H+ + CoproporphyrinogenIII ⇌ 2 H2O + 2 CO2 + ProtoporphyrinogenIX  (cytosol)
   Genes: TM49_RS10320

10. Protoporphyrinogen-IX:oxygen oxidoreductase (rxn02304_c0), EC 1.3.3.4
   3 O2 + 2 ProtoporphyrinogenIX → 6 H2O + 2 Protoporphyrin  (cytosol)

11. protoheme ferro-lyase (protoporphyrin-forming) (rxn00224_c0), EC 4.99.1.1
   Protoporphyrin + Fe2+ ⇌ Heme + 2 H+  (cytosol)
   Genes: TM49_RS00925

12. protoheme IX farnesyltransferase (rxn08707_c0), EC 2.5.1.-
   H2O + Heme + Farnesyldiphosphate ⇌ PPi + H+ + hemeO  (cytosol)
   Genes: TM49_RS10875

13. hydrogenobyrinic-acid-a,c-diamide:cobalt cobalt-ligase (ADP-forming) (rxn10476_c0), EC 6.6.1.2
   H2O + ATP + Co2+ + Hydrogenobyrinate diamide ⇌ ADP + Phosphate + 2 H+ + Cob(II)yrinate diamide  (cytosol)
   Genes: TM49_RS11860 or TM49_RS11855

14. Nicotinate-nucleotide:dimethylbenzimidazole phospho-D-ribosyltransferase (rxn02897_c0), EC 2.4.2.21
   Nicotinate ribonucleotide + Dimethylbenzimidazole ⇌ H+ + Niacin + alpha-Ribazole 5'-phosphate  (cytosol)
   Genes: TM49_RS13190

15. alpha-ribazole 5-phosphate phosphatase (rxn03150_c0), EC 3.1.3.73
   H2O + alpha-Ribazole 5'-phosphate → Phosphate + alpha-Ribazole  (cytosol)

16. Adenosylcobalamin 5'-phosphate synthase (rxn03538_c0), EC 2.7.8.26
   alpha-Ribazole + Adenosylcobinamide-GDP → H+ + GMP + Calomide  (cytosol)

17. S-Adenosyl-L-methionine:uroporphyrin-III C-methyltransferase (rxn02056_c0), EC 4.99.1.4
   2 H+ + Siroheme ⇌ Sirohydrochlorin + Fe2+  (cytosol)
   Genes: TM49_RS16480 and TM49_RS04130

18. Fe(II):oxygen oxidoreductase (rxn00056_c0), EC 1.16.3.1
   O2 + 4 H+ + 4 Fe2+ ⇌ 2 H2O + 4 fe3  (cytosol)
   Genes: TM49_RS09390 and TM49_RS07915

19. S-Adenosyl-L-methionine:uroporphyrin-III C-methyltransferase (rxn02774_c0), EC 1.3.1.76
   NAD + Precorrin 2 → NADH + 2 H+ + Sirohydrochlorin  (cytosol)

20. ATP:cobinamide Cobeta-adenosyltransferase (rxn05029_c0), EC 2.5.1.17
   ATP + H+ + Cobinamide → Triphosphate + Adenosyl cobinamide  (cytosol)

21. Adenosyl cobinamide kinase (rxn03536_c0), EC 2.7.1.156
   ATP + Adenosyl cobinamide ⇌ ADP + H+ + Adenosyl cobinamide phosphate  (cytosol)
   Genes: TM49_RS17590

22. Adenosyl cobinamide phosphate guanyltransferase (rxn03537_c0), EC 2.7.7.62
   GTP + Adenosyl cobinamide phosphate ⇌ PPi + H+ + Adenosylcobinamide-GDP  (cytosol)
   Genes: TM49_RS17590

23. rxn04413 (rxn04413_c0), EC 2.7.1.156
   GTP + Adenosyl cobinamide ⇌ GDP + H+ + Adenosyl cobinamide phosphate  (cytosol)
   Genes: TM49_RS17590